Cardiolipin Biosynthesis CL(16:1(9Z)/16:0/18:1(11Z)/16:0) (SMP0077698, PW078714)

Organism: Bos taurus
Category: Metabolite Pathway / Metabolic
Propagated by homology from SMP0027500

Summary:
Cardiolipin (CL) is an important component of the inner mitochondrial membrane where it constitutes about 20% of the total lipid composition. It is essential for the optimal function of numerous enzymes that are involved in mitochondrial energy metabolism. (Wikipedia) Cardiolipin biosynthesis occurs mainly in the mitochondria, but there also exists an alternative synthesis route for CDP-diacylglycerol that takes place in the endoplasmic reticulum. This second route may supplement this pathway. All membrane-localized enzymes are coloured dark green in the image. First, dihydroxyacetone phosphate (or glycerone phosphate) from glycolysis is used by the cytosolic enzyme glycerol-3-phosphate dehydrogenase [NAD(+)] to synthesize sn-glycerol 3-phosphate. Second, the mitochondrial outer membrane enzyme glycerol-3-phosphate acyltransferase esterifies an acyl-group to the sn-1 position of sn-glycerol 3-phosphate to form 1-acyl-sn-glycerol 3-phosphate (lysophosphatidic acid or LPA). Third, the enzyme 1-acyl-sn-glycerol-3-phosphate acyltransferase converts LPA into phosphatidic acid (PA or 1,2-diacyl-sn-glycerol 3-phosphate) by esterifying an acyl-group to the sn-2 position of the glycerol backbone. PA is then transferred to the inner mitochondrial membrane to continue cardiolipin synthesis. Fourth, magnesium-dependent phosphatidate cytidylyltransferase catalyzes the conversion of PA into CDP-diacylglycerol. Fifth, CDP-diacylglycerol--glycerol-3-phosphate 3-phosphatidyltransferase synthesizes phosphatidylglycerophosphate (PGP). Sixth, phosphatidylglycerophosphatase and protein-tyrosine phosphatase dephosphorylates PGP to form phosphatidylglycerol (PG). Last, cardiolipin synthase catalyzes the synthesis of cardiolipin by transferring a phosphatidyl group from a second CDP-diacylglycerol to PG. It requires a divalent metal cation cofactor.

Proteins:
Glycerol-3-phosphate dehydrogenase [NAD(+)], cytoplasmic (GPD1, Q5EA88); Phosphatidate cytidylyltransferase 2 (CDS2, A0JNC1); Dihydroxyacetone phosphate acyltransferase (GNPAT, A4IF87); CDP-diacylglycerol--glycerol-3-phosphate 3-phosphatidyltransferase, mitochondrial (PGS1, Q2KJ28); CRLS1 protein (CRLS1, A5PJS7); Protein tyrosine phosphatase, mitochondrial 1 (PTPMT1, Q2NKZ7); 1-acyl-sn-glycerol-3-phosphate acyltransferase delta (AGPAT4, Q5E9R2)

Metabolites:
CDP-DG(16:1(9Z)/16:0); CDP-DG(18:1(11Z)/16:0); CL(16:1(9Z)/16:0/18:1(11Z)/16:0); Coenzyme A; Cytidine monophosphate; Cytidine triphosphate; Dihydroxyacetone phosphate; Glycerol 3-phosphate; Hydrogen Ion; LPA(16:1(9Z)/0:0); NAD; NADH; PA(16:1(9Z)/16:0); PG(16:1(9Z)/16:0); PGP(16:1(9Z)/16:0); Palmitoleyl-CoA; Palmityl-CoA; Phosphate; Pyrophosphate; Water

Steps:
1. NADH + Dihydroxyacetone phosphate + Hydrogen Ion => NAD + Glycerol 3-phosphate; enzyme: Glycerol-3-phosphate dehydrogenase [NAD(+)], cytoplasmic (GPD1)
2. Palmitoleyl-CoA + Glycerol 3-phosphate => Coenzyme A + LPA(16:1(9Z)/0:0); enzyme: Dihydroxyacetone phosphate acyltransferase (GNPAT)
3. LPA(16:1(9Z)/0:0) + Palmityl-CoA => Coenzyme A + PA(16:1(9Z)/16:0); enzyme: 1-acyl-sn-glycerol-3-phosphate acyltransferase delta (AGPAT4)
4. Transport: PA(16:1(9Z)/16:0) [Mitochondrial Outer Membrane] => PA(16:1(9Z)/16:0) [Mitochondrial Inner Membrane]
5. Cytidine triphosphate + PA(16:1(9Z)/16:0) => CDP-DG(16:1(9Z)/16:0) + Pyrophosphate; enzyme: Phosphatidate cytidylyltransferase 2 (CDS2); EC 2.7.7.41
6. CDP-DG(16:1(9Z)/16:0) + Glycerol 3-phosphate => Cytidine monophosphate + PGP(16:1(9Z)/16:0); enzyme: CDP-diacylglycerol--glycerol-3-phosphate 3-phosphatidyltransferase, mitochondrial (PGS1); EC 2.7.8.5
7. PGP(16:1(9Z)/16:0) + Water => PG(16:1(9Z)/16:0) + Phosphate; enzyme: Protein tyrosine phosphatase, mitochondrial 1 (PTPMT1)
8. CDP-DG(18:1(11Z)/16:0) + PG(16:1(9Z)/16:0) => Cytidine monophosphate + CL(16:1(9Z)/16:0/18:1(11Z)/16:0); enzyme: CRLS1 protein (CRLS1)

Linked pathways:
Glycolysis via Dihydroxyacetone phosphate

References:
PMID 22409430, PMID 16305752, PMID 19393038